Pathway: Secondary bile acid biosynthesis - Bifidobacterium animalis subsp. lactis CNCM I-2494
KEGG pathway bnm00121
Organism: Bifidobacterium animalis subsp. lactis CNCM I-2494 (Prokaryotes > Bacteria > Actinomycetota > Bifidobacterium)
The steps and any description are KEGG's general ones. This genome's genes are matched to them by orthology.
Only part of this genome's gene assignments is listed here.
Class: Metabolism > Lipid metabolism

[Genes]
  BALAC2494_00268: Choloylglycine hydrolase [K01442; EC 3.5.1.24]
